# Citrate cycle (TCA cycle) - Staphylococcus aureus subsp. aureus ST228/15532 (MRSA)
KEGG pathway sauk00020
Organism: Staphylococcus aureus subsp. aureus ST228/15532 (MRSA) (Prokaryotes > Bacteria > Bacilli > Staphylococcus)
Projected from a reference pathway through KEGG orthologs, so not all of it need apply to this organism.
Class: Metabolism > Carbohydrate metabolism

The citrate cycle (TCA cycle, Krebs cycle) is an important aerobic pathway for the final steps of the oxidation of carbohydrates and fatty acids. The cycle starts with acetyl-CoA, the activated form of acetate, derived from glycolysis and pyruvate oxidation for carbohydrates and from beta oxidation of fatty acids. The two-carbon acetyl group in acetyl-CoA is transferred to the four-carbon compound of oxaloacetate to form the six-carbon compound of citrate. In a series of reactions two carbons in citrate are oxidized to CO2 and the reaction pathway supplies NADH for use in the oxidative phosphorylation and other metabolic processes. The pathway also supplies important precursor metabolites including 2-oxoglutarate. At the end of the cycle the remaining four-carbon part is transformed back to oxaloacetate. According to the genome sequence data, many organisms seem to lack genes for the full cycle, but contain genes for specific segments.

Citrate cycle (TCA cycle, Krebs cycle) (module M00009, complete in this genome)
1) Acetyl-CoA + Oxaloacetate <=> Citrate. Citrate + CoA <=> Acetyl-CoA + H2O + Oxaloacetate (R00351, EC 2.3.3.1, 2.3.3.5). Catalysed by citrate synthase: citZ (SAI3T3_1012350).
2) Citrate <=> Isocitrate. Citrate <=> cis-Aconitate + H2O (R01325, EC 4.2.1.3). Catalysed by aconitate hydratase: citB (SAI3T3_1009700). Then: Isocitrate <=> cis-Aconitate + H2O (R01900, EC 4.2.1.3). Catalysed by aconitate hydratase: citB. Alternatively: Citrate <=> Isocitrate (R01324, EC 4.2.1.3). Catalysed by aconitate hydratase: citB.
3) Isocitrate => 2-Oxoglutarate. Isocitrate + NADP+ <=> Oxalosuccinate + NADPH + H+ (R01899, EC 1.1.1.42). Catalysed by isocitrate dehydrogenase: citC (SAI3T3_1012340). Then: Oxalosuccinate <=> 2-Oxoglutarate + CO2 (R00268, EC 1.1.1.42). Catalysed by isocitrate dehydrogenase: citC. Alternatively: Isocitrate + NADP+ <=> 2-Oxoglutarate + CO2 + NADPH + H+ (R00267, EC 1.1.1.42). Catalysed by isocitrate dehydrogenase: citC.
4) 2-Oxoglutarate + Enzyme N6-(lipoyl)lysine => [Dihydrolipoyllysine-residue succinyltransferase] S-succinyldihydrolipoyllysine. 2-Oxoglutarate + Thiamin diphosphate <=> 3-Carboxy-1-hydroxypropyl-ThPP + CO2 (R00621, EC 1.2.4.2). Catalysed by 2-oxoglutarate dehydrogenase E1 component: sucA (SAI3T3_1010220). Then: 3-Carboxy-1-hydroxypropyl-ThPP + Enzyme N6-(lipoyl)lysine <=> [Dihydrolipoyllysine-residue succinyltransferase] S-succinyldihydrolipoyllysine + Thiamin diphosphate (R03316, EC 1.2.4.2). Catalysed by 2-oxoglutarate dehydrogenase E1 component: sucA. Alternatively: 2-Oxoglutarate + Enzyme N6-(lipoyl)lysine <=> [Dihydrolipoyllysine-residue succinyltransferase] S-succinyldihydrolipoyllysine + CO2 (R01700, EC 1.2.4.2). Catalysed by 2-oxoglutarate dehydrogenase E1 component: sucA.
5) [Dihydrolipoyllysine-residue succinyltransferase] S-succinyldihydrolipoyllysine <=> Succinyl-CoA + Enzyme N6-(dihydrolipoyl)lysine. Succinyl-CoA + Enzyme N6-(dihydrolipoyl)lysine <=> CoA + [Dihydrolipoyllysine-residue succinyltransferase] S-succinyldihydrolipoyllysine (R02570, EC 2.3.1.61). Catalysed by 2-oxoglutarate dehydrogenase E2 component (dihydrolipoamide succinyltransferase): odhB (SAI3T3_1010210).
6) Enzyme N6-(dihydrolipoyl)lysine <=> Enzyme N6-(lipoyl)lysine. Enzyme N6-(dihydrolipoyl)lysine + NAD+ <=> Enzyme N6-(lipoyl)lysine + NADH + H+ (R07618, EC 1.8.1.4). Catalysed by dihydrolipoyl dehydrogenase: pdhD (SAI3T3_1007800), SAI3T3_1011040.
  Alternative to steps 4-5: 2-Oxoglutarate <=> Succinyl-CoA. 2 Reduced ferredoxin + Succinyl-CoA + CO2 + 2 H+ <=> 2 Oxidized ferredoxin + 2-Oxoglutarate + CoA (R01197, EC 1.2.7.11, 1.2.7.3). Catalysed by 2-oxoglutarate/2-oxoacid ferredoxin oxidoreductase subunit alpha: SAI3T3_1009280; 2-oxoglutarate/2-oxoacid ferredoxin oxidoreductase subunit beta: SAI3T3_1009290.
7) Succinyl-CoA <=> Succinate. ATP + Succinate + CoA <=> ADP + Orthophosphate + Succinyl-CoA (R00405, EC 6.2.1.5). Catalysed by succinyl-CoA synthetase alpha subunit: sucD (SAI3T3_1008900); succinyl-CoA synthetase beta subunit: sucC (SAI3T3_1008890).
8) Succinate <=> Fumarate. Quinone + Succinate <=> Hydroquinone + Fumarate (R02164, EC 1.3.5.1). Catalysed by succinate dehydrogenase flavoprotein subunit: SAI3T3_1008180; succinate dehydrogenase iron-sulfur subunit: SAI3T3_1008190; succinate dehydrogenase cytochrome b subunit: sdhC (SAI3T3_1008170).
9) Fumarate <=> (S)-Malate. (S)-Malate <=> Fumarate + H2O (R01082, EC 4.2.1.2). Catalysed by fumarate hydratase, class II: SAI3T3_1013700.
10) (S)-Malate => Oxaloacetate. (S)-Malate + Quinone <=> Oxaloacetate + Hydroquinone (R00361, EC 1.1.5.4). Catalysed by malate dehydrogenase (quinone): mqo1 (SAI3T3_1017530), mqo2 (SAI3T3_1019470).

Pyruvate oxidation, pyruvate => acetyl-CoA (module M00307, complete in this genome)
1) Pyruvate + Thiamin diphosphate => 2-(alpha-Hydroxyethyl)thiamine diphosphate. Pyruvate + Thiamin diphosphate <=> 2-(alpha-Hydroxyethyl)thiamine diphosphate + CO2 (R00014, EC 1.2.4.1). Catalysed by pyruvate dehydrogenase E1 component subunit alpha: SAI3T3_1007770; pyruvate dehydrogenase E1 component subunit beta: pdhB (SAI3T3_1007780).
2) 2-(alpha-Hydroxyethyl)thiamine diphosphate + Enzyme N6-(lipoyl)lysine <=> [Dihydrolipoyllysine-residue acetyltransferase] S-acetyldihydrolipoyllysine + Thiamin diphosphate (R03270, EC 1.2.4.1). Catalysed by pyruvate dehydrogenase E1 component subunit alpha: SAI3T3_1007770; pyruvate dehydrogenase E1 component subunit beta: pdhB.
3) [Dihydrolipoyllysine-residue acetyltransferase] S-acetyldihydrolipoyllysine <=> Acetyl-CoA + Enzyme N6-(dihydrolipoyl)lysine. Acetyl-CoA + Enzyme N6-(dihydrolipoyl)lysine <=> CoA + [Dihydrolipoyllysine-residue acetyltransferase] S-acetyldihydrolipoyllysine (R02569, EC 2.3.1.12). Catalysed by pyruvate dehydrogenase E2 component (dihydrolipoyllysine-residue acetyltransferase): pdhC (SAI3T3_1007790).
  Alternative to steps 1-3: Pyruvate => Acetyl-CoA. Pyruvate + CoA + NAD+ <=> Acetyl-CoA + CO2 + NADH + H+ (R00209, EC 1.2.1.104). Catalysed by pyruvate dehydrogenase E1 component subunit alpha: SAI3T3_1007770; pyruvate dehydrogenase E1 component subunit beta: pdhB; dihydrolipoyl dehydrogenase: pdhD, SAI3T3_1011040; pyruvate dehydrogenase E2 component (dihydrolipoyllysine-residue acetyltransferase): pdhC. Alternatively: 2 Reduced ferredoxin + Acetyl-CoA + CO2 + 2 H+ <=> 2 Oxidized ferredoxin + Pyruvate + CoA (R01196, EC 1.2.7.11). Catalysed by 2-oxoglutarate/2-oxoacid ferredoxin oxidoreductase subunit alpha: SAI3T3_1009280; 2-oxoglutarate/2-oxoacid ferredoxin oxidoreductase subunit beta: SAI3T3_1009290.
4) Enzyme N6-(dihydrolipoyl)lysine <=> Enzyme N6-(lipoyl)lysine. Reaction R07618 (pdhD, SAI3T3_1011040), as in step 6 of module M00009.

Further reactions
  Oxaloacetate => Phosphoenolpyruvate. ATP + Oxaloacetate <=> ADP + Phosphoenolpyruvate + CO2 (R00341, EC 4.1.1.49). Catalysed by phosphoenolpyruvate carboxykinase (ATP): pckA (SAI3T3_1013120).
  Pyruvate => Oxaloacetate. ATP + Pyruvate + HCO3- <=> ADP + Orthophosphate + Oxaloacetate (R00344, EC 6.4.1.1). Catalysed by pyruvate carboxylase: pycA (SAI3T3_1007930).

Compounds on the reference map, across all species
Pyruvate; Acetyl-CoA; 2-Oxoglutarate; Oxaloacetate; Succinate; Thiamin diphosphate; Phosphoenolpyruvate; Succinyl-CoA; Fumarate; (S)-Malate; Citrate; Isocitrate; cis-Aconitate; 2-(alpha-Hydroxyethyl)thiamine diphosphate; Oxalosuccinate; 3-Carboxy-1-hydroxypropyl-ThPP; Enzyme N6-(lipoyl)lysine; Enzyme N6-(dihydrolipoyl)lysine; [Dihydrolipoyllysine-residue succinyltransferase] S-succinyldihydrolipoyllysine; [Dihydrolipoyllysine-residue acetyltransferase] S-acetyldihydrolipoyllysine

Modules complete in this genome
  Citrate cycle, first carbon oxidation, oxaloacetate => 2-oxoglutarate (M00010)
  Citrate cycle, second carbon oxidation, 2-oxoglutarate => oxaloacetate (M00011)
  Gluconeogenesis, oxaloacetate => fructose-6P (M00003)
  Citrate cycle (TCA cycle, Krebs cycle) (M00009)
  Pyruvate oxidation, pyruvate => acetyl-CoA (M00307)

Related pathways
  Glycolysis / Gluconeogenesis; Ascorbate and aldarate metabolism; Fatty acid biosynthesis; Fatty acid degradation; Oxidative phosphorylation; Arginine biosynthesis; Alanine, aspartate and glutamate metabolism; Valine, leucine and isoleucine degradation; Tyrosine metabolism; D-Amino acid metabolism; Glyoxylate and dicarboxylate metabolism
